One subsystem of modelBMS (matthiaskoenig/cyfluxviz-toolbox), a genome-scale metabolic model of Escherichia coli str. K-12 substr. MG1655: 24 reactions and 22 genes.

reaction | equation | compartment | EC | gene rule | PMID
phosphoribosylaminoimidazole carboxylase (mutase rxn) | 5-amino-1-(5-phospho-D-ribosyl)imidazole-4-carboxylate ⇌ 5-phosphoribosyl-5-carboxyaminoimidazole | cytoplasm | 5.4.99.18 | purE [b0523] | -
aspartate carbamoyltransferase | L-Aspartate + Carbamoyl phosphate → H+ + Phosphate + N-Carbamoyl-L-aspartate | cytoplasm | 2.1.3.2 | pyrI [b4244] and pyrB [b4245] | -
dihydroorotase | H2O + (S)-Dihydroorotate ⇌ H+ + N-Carbamoyl-L-aspartate | cytoplasm | 3.5.2.3 | pyrC [b1062] | -
CTP synthase (glutamine) | ATP + H2O + L-Glutamine + UTP → ADP + 2 H+ + Phosphate + L-Glutamate + CTP | cytoplasm | 6.3.4.2 | pyrG [b2780] | -
dihydoorotic acid dehydrogenase (quinone8) | Ubiquinone-8 + (S)-Dihydroorotate → Ubiquinol-8 + Orotate | cytoplasm | - | pyrD [b0945] | -
orotate phosphoribosyltransferase | Diphosphate + Orotidine 5'-phosphate ⇌ 5-Phospho-alpha-D-ribose 1-diphosphate + Orotate | cytoplasm | 2.4.2.10 | pyrE [b3642] | -
glutamine phosphoribosyldiphosphate amidotransferase | H2O + L-Glutamine + 5-Phospho-alpha-D-ribose 1-diphosphate → Diphosphate + L-Glutamate + 5-Phospho-beta-D-ribosylamine | cytoplasm | 2.4.2.14 | purF [b2312] | -
phosphoribosylglycinamide synthase | ATP + Glycine + 5-Phospho-beta-D-ribosylamine ⇌ ADP + H+ + Phosphate + N1-(5-Phospho-D-ribosyl)glycinamide | cytoplasm | 6.3.4.13 | purD [b4005] | -
phosphoribosylglycinamide formyltransferase | 10-Formyltetrahydrofolate + N1-(5-Phospho-D-ribosyl)glycinamide ⇌ H+ + 5,6,7,8-Tetrahydrofolate + N2-Formyl-N1-(5-phospho-D-ribosyl)glycinamide | cytoplasm | 2.1.2.2 | purN [b2500] | -
phosphoribosylformylglycinamidine synthase | ATP + H2O + L-Glutamine + N2-Formyl-N1-(5-phospho-D-ribosyl)glycinamide → ADP + H+ + Phosphate + L-Glutamate + 2-(Formamido)-N1-(5-phospho-D-ribosyl)acetamidine | cytoplasm | 6.3.5.3 | purL [b2557] | -
phosphoribosylaminoimidazole synthase | ATP + 2-(Formamido)-N1-(5-phospho-D-ribosyl)acetamidine → ADP + 2 H+ + Phosphate + 5-amino-1-(5-phospho-D-ribosyl)imidazole | cytoplasm | 6.3.3.1 | purM [b2499] | -
phosphoribosylaminoimidazole carboxylase | ATP + Bicarbonate + 5-amino-1-(5-phospho-D-ribosyl)imidazole → ADP + H+ + Phosphate + 5-phosphoribosyl-5-carboxyaminoimidazole | cytoplasm | 6.3.4.18 | purK [b0522] | -
phosphoribosylaminoimidazolecarboxamide formyltransferase | 5-Amino-1-(5-Phospho-D-ribosyl)imidazole-4-carboxamide + 10-Formyltetrahydrofolate ⇌ 5-Formamido-1-(5-phospho-D-ribosyl)imidazole-4-carboxamide + 5,6,7,8-Tetrahydrofolate | cytoplasm | 2.1.2.3 | purH [b4006] | -
IMP cyclohydrolase | H2O + IMP ⇌ 5-Formamido-1-(5-phospho-D-ribosyl)imidazole-4-carboxamide | cytoplasm | 2.1.2.3, 3.5.4.10 | purH [b4006] | -
GAR transformylase-T | ATP + Formate + N1-(5-Phospho-D-ribosyl)glycinamide → ADP + H+ + Phosphate + N2-Formyl-N1-(5-phospho-D-ribosyl)glycinamide | cytoplasm | 2.1.2, 2.1.2.- | purT [b1849] | -
dihydroorotic acid (menaquinone-8) | Menaquinone 8 + (S)-Dihydroorotate → Menaquinol 8 + Orotate | cytoplasm | - | pyrD [b0945] | -
orotidine-5'-phosphate decarboxylase | H+ + Orotidine 5'-phosphate → CO2 + UMP | cytoplasm | 4.1.1.23 | pyrF [b1281] | -
phosphoribosylaminoimidazolesuccinocarboxamide synthase | ATP + L-Aspartate + 5-amino-1-(5-phospho-D-ribosyl)imidazole-4-carboxylate → ADP + H+ + Phosphate + (S)-2-[5-Amino-1-(5-phospho-D-ribosyl)imidazole-4-carboxamido]succinate | cytoplasm | 6.3.2.6 | purC [b2476] | -
adenylosuccinate lyase | (S)-2-[5-Amino-1-(5-phospho-D-ribosyl)imidazole-4-carboxamido]succinate ⇌ Fumarate + 5-Amino-1-(5-Phospho-D-ribosyl)imidazole-4-carboxamide | cytoplasm | 4.3.2.2 | purB [b1131] | -
adenylsuccinate lyase | N6-(1,2-Dicarboxyethyl)-AMP ⇌ AMP + Fumarate | cytoplasm | 4.3.2.2 | purB [b1131] | -
adenylosuccinate synthase | GTP + L-Aspartate + IMP → 2 H+ + Phosphate + GDP + N6-(1,2-Dicarboxyethyl)-AMP | cytoplasm | 6.3.4.4 | purA [b4177] | -
GMP reductase | 2 H+ + NADPH + GMP → NADP+ + Ammonium + IMP | cytoplasm | 1.7.1.7 | guaC [b0104] | -
IMP dehydrogenase | H2O + NAD+ + IMP → H+ + NADH + Xanthosine 5'-phosphate | cytoplasm | 1.1.1.205 | guaB [b2508] | -
GMP synthase | ATP + H2O + L-Glutamine + Xanthosine 5'-phosphate → 2 H+ + AMP + Diphosphate + L-Glutamate + GMP | cytoplasm | 6.3.5.2 | guaA [b2507] | -

Subsystem: Purine and Pyrimidine Biosynthesis